Aromatic Compound degradation in Lactobacillus camelliae DSM 22697 JCM 13995
Subsystem of EMBL GEMs Lactobacillus camelliae DSM 22697 JCM 13995, a genome-scale metabolic model of Lactobacillus camelliae DSM 22697 JCM 13995. It holds 3 reactions.
The model file names no subsystems; reactions are grouped by the subsystem or pathway that their identifiers have in BiGG, VMH, KEGG or MetaCyc, so a group may be only a fragment of its pathway.

1. 4-hydroxybenzoate--coenzyme A ligase (BCOALIG2), EC 6.2.1.27
   4-Hydroxybenzoate + ATP + CoA → AMP + Diphosphate + 4 hydroxybenoyl CoA  (cytosol)

2. 4-hydroxybenzoylCoA reducatse (4HBZR)
   6 H+ + 4 hydroxybenoyl CoA + Ferredoxin (reduced form 4:2) → H2O + Benzoyl-CoA + Ferredoxin (oxidized form 4:2)  (cytosol)

3. Benzoylsuccinyl-CoA thiolase (BSCT)
   CoA + 4 H+ + O-Succinylbenzoyl-CoA ⇌ Succinyl-CoA + Benzoyl-CoA  (cytosol)